One subsystem of iGD1348_working (diCenzo-GC/ViNE_Reconstruction), a genome-scale metabolic model of an organism or community that the file does not name: 4 reactions and 2 genes.
The model file names no subsystems; reactions are grouped by the subsystem or pathway that their identifiers have in BiGG, VMH, KEGG or MetaCyc, so a group may be only a fragment of its pathway.

- NAD + L-Arabinose <-> NADH + H+ + L-Arabinono-1,4-lactone in the cytosol. L-arabinose dehydrogenase (EC 1.1.1.46), encoded by smc00588. PROTEIN_ASSOCIATION:Gal;KEGG_RID:R01757;PROTEIN_CLASS:1.1.1.376;SUPPORT_LEVEL:Experimental;REFERENCES:Geddes et al 2014
- H2O + L-Arabinono-1,4-lactone <-> H+ + L-Arabinonate in the cytosol. L-Arabinono-1,4-lactone lactonohydrolase (EC 3.1.1.15), encoded by unknown gene. PROTEIN_ASSOCIATION:Unknown;KEGG_RID:R02526;PROTEIN_CLASS:3.1.1.15;SUPPORT_LEVEL:;REFERENCES:
- L-Arabinonate -> H2O + 2-Dehydro-3-deoxy-L-pentonate in the cytosol. L-Arabinonate hydro-lyase (EC 4.2.1.25), encoded by smb20890. PROTEIN_ASSOCIATION:AraF;KEGG_RID:R02522;PROTEIN_CLASS:4.2.1.25;SUPPORT_LEVEL:Experimental;REFERENCES:Poysti et al 2007
- 2-Dehydro-3-deoxy-L-pentonate <-> H2O + 2,5-Dioxopentanoate in the cytosol. 2-dehydro-3-deoxy-L-arabinonate dehydratase (EC 4.2.1.141, 4.2.1.43), encoded by unknown gene. PROTEIN_ASSOCIATION:Unknown;KEGG_RID:R02278;PROTEIN_CLASS:4.2.1.43;SUPPORT_LEVEL:;REFERENCES:

Subsystem: Ascorbate and aldarate metabolism